Phosphatidylcholine Biosynthesis PC(18:1(9Z)/16:0) (SMP0150153, PW151822)

Organism: Bos taurus
Category: Metabolite Pathway / Metabolic
Propagated by homology from SMP0014422

Summary:
Phosphatidylcholines (PC) are a class of phospholipids that incorporate a phosphocholine headgroup into a diacylglycerol backbone. They are the most abundant phospholipid in eukaryotic cell membranes and has both structural and signalling roles. In eukaryotes, there exist two phosphatidylcholine biosynthesis pathways: the Kennedy pathway and the methylation pathway. The Kennedy pathway begins with the direct phosphorylation of free choline into phosphocholine followed by conversion into CDP-choline and subsequently phosphatidylcholine. It is the major synthesis route in animals. The methylation pathway involves the 3 successive methylations of phosphatidylethanolamine to form phosphatidylcholine. The first reaction of the Kennedy pathway involves the cytosol-localized enzyme choline/ethanolamine kinase catalyzing the conversion of choline into phosphocholine. Second, choline-phosphate cytidylyltransferase, localized to the endoplasmic reticulum membrane, catalyzes the conversion of phosphocholine to CDP-choline. Last, choline/ethanolaminephosphotransferase catalyzes phosphatidylcholine biosynthesis from CDP-choline. It requires either magnesium or manganese ions as cofactors. A parallel Kennedy pathway forms phosphatidylethanolamine from ethanolamine - the only difference being a different enzyme, ethanolamine-phosphate cytidylyltransferase, catalyzing the second step. Phosphatidylethanolamine is also synthesized from phosphatidylserine in the mitochondrial membrane by phosphatidylserine decarboxylase. Phosphatidylethanolamine funnels into the methylation pathway in which phosphatidylethanolamine N-methyltransferase (PEMT) then catalyzes three sequential N-methylation steps to convert phosphatidylethanolamine to phosphatidylcholine. PEMT uses S-adenosyl-L-methionine as a methyl donor.

Proteins:
Ethanolamine-phosphate cytidylyltransferase (PCYT2, Q5EA75); Phosphatidylethanolamine N-methyltransferase (PEMT, Q7YRH6); Choline-phosphate cytidylyltransferase; Choline/ethanolamine kinase; Choline/EthanolaminePhosphoTransferase

Genes in the diagram:
CHKA, CHPT1

Metabolites:
Adenosine diphosphate; Adenosine triphosphate; Carbon dioxide; CDP-Choline; CDP-ethanolamine; Choline; Cytidine monophosphate; Cytidine triphosphate; DG(18:1(9Z)/16:0/0:0); Ethanolamine; Hydrogen Ion; O-Phosphoethanolamine; PC(18:1(9Z)/16:0); PE(18:1(9Z)/16:0); PE-NMe(18:1(9Z)/16:0); PE-NMe2(18:1(9Z)/16:0); Phosphorylcholine; PS(18:1(9Z)/16:0); Pyrophosphate; S-Adenosylhomocysteine; S-Adenosylmethionine

Reactions among these elements:
1. Ethanolamine + Adenosine triphosphate => O-Phosphoethanolamine + Adenosine diphosphate + Hydrogen Ion; enzyme: Choline/ethanolamine kinase
2. Cytidine triphosphate + O-Phosphoethanolamine => Pyrophosphate + CDP-ethanolamine; enzyme: Ethanolamine-phosphate cytidylyltransferase (PCYT2)
3. CDP-ethanolamine + DG(18:1(9Z)/16:0/0:0) => Cytidine monophosphate + PE(18:1(9Z)/16:0); enzyme: Choline/ethanolaminephosphotransferase
4. S-Adenosylmethionine + PE(18:1(9Z)/16:0) => S-Adenosylhomocysteine + PE-NMe(18:1(9Z)/16:0); enzyme: Phosphatidylethanolamine N-methyltransferase
5. PE-NMe(18:1(9Z)/16:0) + S-Adenosylmethionine => PE-NMe2(18:1(9Z)/16:0) + S-Adenosylhomocysteine; enzyme: Phosphatidylethanolamine N-methyltransferase
6. S-Adenosylmethionine + PE-NMe2(18:1(9Z)/16:0) => S-Adenosylhomocysteine + PC(18:1(9Z)/16:0); enzyme: Phosphatidylethanolamine N-methyltransferase
7. Choline + Adenosine triphosphate => Phosphorylcholine + Adenosine diphosphate; enzyme: Choline/ethanolamine kinase
8. Phosphorylcholine + Cytidine triphosphate + Hydrogen Ion => CDP-Choline + Pyrophosphate; enzyme: Choline-phosphate cytidylyltransferase (PCYT2)
9. CDP-Choline + DG(18:1(9Z)/16:0/0:0) => Cytidine monophosphate + Hydrogen Ion + PC(18:1(9Z)/16:0); enzyme: Choline/ethanolaminephosphotransferase
10. Phosphorylcholine => CDP-Choline; enzyme: Choline-phosphate cytidylyltransferase A (PCYT2)
11. PS(18:1(9Z)/16:0) + Hydrogen Ion => PE(18:1(9Z)/16:0) + Carbon dioxide; enzyme: phosphatidylserine decarboxylase, Phosphatidylserine decarboxylase

References:
PMID 16305752, PMID 19393038, PMID 6859873